Nucleotide sugar metabolism in Escherichia coli O104 H4 str 2009EL 2050
Subsystem of AGORA2 Escherichia coli O104 H4 str 2009EL 2050, a genome-scale metabolic model of Escherichia coli O104 H4 str 2009EL 2050, version 2.01. It holds 6 reactions and 10 genes.

1. GTP:alpha-D-glucose-1-phosphate guanylyltransferase
   D-Glucose 1-phosphate + GTP + H+ -> GDP-glucose + Diphosphate  (cytosol)
   Genes: O3M_RS17415 or WP_000011590.1

2. CDP-3,6-dideoxy-D-glucose 2-epimerase
   CDP-3,6-dideoxy-D-glucose <-> CDP-3,6-dideoxy-D-mannose  (cytosol)
   Genes: WP_000723247.1 or O3M_RS26015 or O3M_RS09525 or WP_000866673.1

3. ADP:glucose-1-phosphate adenylyltransferase
   ADP + D-Glucose 1-phosphate + H+ <-> ADP alpha-D-glucoside(2-) + phosphate  (cytosol)
   Genes: WP_001090348.1

4. Glucose-1-Phosphate Thymidylyltransferase, EC 2.7.7.24
   dTTP + D-Glucose 1-phosphate + H+ -> dTDP-glucose(2-) + Diphosphate  (cytosol)
   Genes: O3M_RS20480

5. DTDPglucose 4, 6-Dehydratase, EC 4.2.1.46
   dTDP-glucose(2-) -> dTDP-4-dehydro-6-deoxy-alpha-D-glucose(2-) + H2O  (cytosol)

6. ATP:D-ribose-5-phosphate 1-phosphotransferase
   ATP + alpha-D-Ribose 5-phosphate <-> ADP + H+ + D-Ribose 1,5-bisphosphate  (cytosol)
   Genes: O3M_RS14975 or WP_000068079.1

Genes: O3M_RS17415, WP_000011590.1, WP_000723247.1, O3M_RS26015, O3M_RS09525, WP_000866673.1, WP_001090348.1, O3M_RS20480, O3M_RS14975, WP_000068079.1